Carbon metabolism - Sulfodiicoccus acidiphilus
KEGG pathway sacd01200
Organism: Sulfodiicoccus acidiphilus (Prokaryotes > Archaea > Thermoproteota > Sulfodiicoccus)
Projected from a reference pathway through KEGG orthologs, so not all of it need apply to this organism.
Class: Pathway map

Citrate cycle (TCA cycle, Krebs cycle) (module M00009, complete in this genome)
1. Acetyl-CoA + Oxaloacetate <=> Citrate. Citrate + CoA <=> Acetyl-CoA + H2O + Oxaloacetate (R00351, EC 2.3.3.1). Catalysed by citrate synthase: HS1genome_1357.
2. Citrate => Isocitrate. Citrate <=> cis-Aconitate + H2O (R01325, EC 4.2.1.3). Catalysed by aconitate hydratase: HS1genome_0394. Then: Isocitrate <=> cis-Aconitate + H2O (R01900, EC 4.2.1.3). Catalysed by aconitate hydratase: HS1genome_0394. Alternatively: Citrate <=> Isocitrate (R01324, EC 4.2.1.3). Catalysed by aconitate hydratase: HS1genome_0394.
3. Isocitrate => 2-Oxoglutarate. Isocitrate + NADP+ <=> Oxalosuccinate + NADPH + H+ (R01899, EC 1.1.1.42). Catalysed by isocitrate dehydrogenase: HS1genome_1344. Then: Oxalosuccinate <=> 2-Oxoglutarate + CO2 (R00268, EC 1.1.1.42). Catalysed by isocitrate dehydrogenase: HS1genome_1344. Alternatively: Isocitrate + NADP+ <=> 2-Oxoglutarate + CO2 + NADPH + H+ (R00267, EC 1.1.1.42). Catalysed by isocitrate dehydrogenase: HS1genome_1344.
4. 2-Oxoglutarate + Enzyme N6-(lipoyl)lysine => [Dihydrolipoyllysine-residue succinyltransferase] S-succinyldihydrolipoyllysine. Reaction R00621 then R03316 or R01700. No gene is listed for this step.
5. [Dihydrolipoyllysine-residue succinyltransferase] S-succinyldihydrolipoyllysine => Succinyl-CoA + Enzyme N6-(dihydrolipoyl)lysine. Reaction R02570. No gene is listed for this step.
6. Enzyme N6-(dihydrolipoyl)lysine => Enzyme N6-(lipoyl)lysine. Enzyme N6-(dihydrolipoyl)lysine + NAD+ <=> Enzyme N6-(lipoyl)lysine + NADH + H+ (R07618, EC 1.8.1.4). Catalysed by dihydrolipoyl dehydrogenase: HS1genome_0094, HS1genome_0101, HS1genome_0621.
Alternative to steps 4-5: 2-Oxoglutarate <=> Succinyl-CoA. 2 Reduced ferredoxin + Succinyl-CoA + CO2 + 2 H+ <=> 2 Oxidized ferredoxin + 2-Oxoglutarate + CoA (R01197, EC 1.2.7.11, 1.2.7.3). Catalysed by 2-oxoglutarate/2-oxoacid ferredoxin oxidoreductase subunit alpha: HS1genome_1358; 2-oxoglutarate/2-oxoacid ferredoxin oxidoreductase subunit beta: HS1genome_1359.
7. Succinyl-CoA <=> Succinate. ATP + Succinate + CoA <=> ADP + Orthophosphate + Succinyl-CoA (R00405, EC 6.2.1.5). Catalysed by succinyl-CoA synthetase alpha subunit: HS1genome_1361; succinyl-CoA synthetase beta subunit: HS1genome_1360.
8. Succinate <=> Fumarate. Quinone + Succinate <=> Hydroquinone + Fumarate (R02164, EC 1.3.5.1). Catalysed by succinate dehydrogenase flavoprotein subunit: HS1genome_1186; succinate dehydrogenase iron-sulfur subunit: HS1genome_1185; succinate dehydrogenase cytochrome b subunit: HS1genome_1184; succinate dehydrogenase subunit D: HS1genome_0164.
9. Fumarate <=> (S)-Malate. (S)-Malate <=> Fumarate + H2O (R01082, EC 4.2.1.2). Catalysed by fumarate hydratase, class II: HS1genome_1339.
10. (S)-Malate <=> Oxaloacetate. (S)-Malate + NAD+ <=> Oxaloacetate + NADH + H+ (R00342, EC 1.1.1.37). Catalysed by malate dehydrogenase: HS1genome_1354.

Glycolysis, core module involving three-carbon compounds (module M00002, complete in this genome)
1. Glycerone phosphate <=> D-Glyceraldehyde 3-phosphate. D-Glyceraldehyde 3-phosphate <=> Glycerone phosphate (R01015, EC 5.3.1.1). Catalysed by triosephosphate isomerase (TIM): HS1genome_1350.
2. D-Glyceraldehyde 3-phosphate <=> 3-Phospho-D-glyceroyl phosphate. D-Glyceraldehyde 3-phosphate + Orthophosphate + NAD+ <=> 3-Phospho-D-glyceroyl phosphate + NADH + H+ (R01061, EC 1.2.1.59). Catalysed by glyceraldehyde-3-phosphate dehydrogenase (NAD(P)+) (phosphorylating): HS1genome_0997. Alternatively: D-Glyceraldehyde 3-phosphate + Orthophosphate + NADP+ <=> 3-Phospho-D-glyceroyl phosphate + NADPH + H+ (R01063, EC 1.2.1.59). Catalysed by glyceraldehyde-3-phosphate dehydrogenase (NAD(P)+) (phosphorylating): HS1genome_0997.
3. 3-Phospho-D-glyceroyl phosphate <=> 3-Phospho-D-glycerate. ATP + 3-Phospho-D-glycerate <=> ADP + 3-Phospho-D-glyceroyl phosphate (R01512, EC 2.7.2.3). Catalysed by phosphoglycerate kinase: HS1genome_0996.
4. 3-Phospho-D-glycerate <=> 2-Phospho-D-glycerate. 2-Phospho-D-glycerate <=> 3-Phospho-D-glycerate (R01518, EC 5.4.2.11, 5.4.2.12). Catalysed by 2,3-bisphosphoglycerate-dependent phosphoglycerate mutase: HS1genome_0499, HS1genome_2246; 2,3-bisphosphoglycerate-independent phosphoglycerate mutase: HS1genome_0342.
5. 2-Phospho-D-glycerate <=> Phosphoenolpyruvate. 2-Phospho-D-glycerate <=> Phosphoenolpyruvate + H2O (R00658, EC 4.2.1.11). Catalysed by enolase 1/2/3: HS1genome_1116.
6. Phosphoenolpyruvate => Pyruvate. ATP + Pyruvate <=> ADP + Phosphoenolpyruvate (R00200, EC 2.7.1.40). Catalysed by pyruvate kinase: HS1genome_0786.

Semi-phosphorylative Entner-Doudoroff pathway, gluconate/galactonate => glycerate-3P (module M00633, complete in this genome)
1. D-Gluconic acid => 2-Dehydro-3-deoxy-D-gluconate. D-Gluconic acid <=> 2-Dehydro-3-deoxy-D-gluconate + H2O (R01538, EC 4.2.1.140). Catalysed by gluconate/galactonate dehydratase: HS1genome_0402.
2. 2-Dehydro-3-deoxy-D-gluconate => 2-Dehydro-3-deoxy-6-phospho-D-gluconate. ATP + 2-Dehydro-3-deoxy-D-gluconate <=> ADP + 2-Dehydro-3-deoxy-6-phospho-D-gluconate (R01541, EC 2.7.1.178). Catalysed by 2-dehydro-3-deoxyglucono/galactono-kinase: HS1genome_1557.
3. 2-Dehydro-3-deoxy-6-phospho-D-gluconate <=> D-Glyceraldehyde 3-phosphate + Pyruvate (R05605, EC 4.1.2.55). Catalysed by 2-dehydro-3-deoxy-phosphogluconate/2-dehydro-3-deoxy-6-phosphogalactonate aldolase: HS1genome_1556.
4. New starting compound: D-Galactonate => 2-Dehydro-3-deoxy-D-galactonate. D-Galactonate <=> 2-Dehydro-3-deoxy-D-galactonate + H2O (R03033, EC 4.2.1.140). Catalysed by gluconate/galactonate dehydratase: HS1genome_0402.
5. 2-Dehydro-3-deoxy-D-galactonate => 2-Dehydro-3-deoxy-6-phospho-D-galactonate. ATP + 2-Dehydro-3-deoxy-D-galactonate <=> ADP + 2-Dehydro-3-deoxy-6-phospho-D-galactonate (R03387, EC 2.7.1.178). Catalysed by 2-dehydro-3-deoxyglucono/galactono-kinase: HS1genome_1557.
6. 2-Dehydro-3-deoxy-6-phospho-D-galactonate => D-Glyceraldehyde 3-phosphate. 2-Dehydro-3-deoxy-6-phospho-D-galactonate <=> Pyruvate + D-Glyceraldehyde 3-phosphate (R01064, EC 4.1.2.55). Catalysed by 2-dehydro-3-deoxy-phosphogluconate/2-dehydro-3-deoxy-6-phosphogalactonate aldolase: HS1genome_1556.
7. D-Glyceraldehyde 3-phosphate => 3-Phospho-D-glycerate. D-Glyceraldehyde 3-phosphate + NADP+ + H2O <=> 3-Phospho-D-glycerate + NADPH + H+ (R01058, EC 1.2.1.90). Catalysed by glyceraldehyde-3-phosphate dehydrogenase [NAD(P)+]: HS1genome_1558. Alternatively: D-Glyceraldehyde 3-phosphate + NAD+ + H2O <=> 3-Phospho-D-glycerate + NADH + H+ (R10860, EC 1.2.1.90). Catalysed by glyceraldehyde-3-phosphate dehydrogenase [NAD(P)+]: HS1genome_1558.

Non-phosphorylative Entner-Doudoroff pathway, gluconate/galactonate => glycerate (module M00309, complete in this genome)
1. D-Gluconic acid => 2-Dehydro-3-deoxy-D-gluconate. Reaction R01538 (HS1genome_0402), as in step 1 of module M00633.
2. 2-Dehydro-3-deoxy-D-gluconate <=> D-Glyceraldehyde + Pyruvate (R08570, EC 4.1.2.55). Catalysed by 2-dehydro-3-deoxy-phosphogluconate/2-dehydro-3-deoxy-6-phosphogalactonate aldolase: HS1genome_1556.
3. New starting compound: D-Galactonate => 2-Dehydro-3-deoxy-D-galactonate. Reaction R03033 (HS1genome_0402), as in step 4 of module M00633.
4. 2-Dehydro-3-deoxy-D-galactonate => D-Glyceraldehyde + Pyruvate. 2-Dehydro-3-deoxy-D-galactonate <=> Pyruvate + D-Glyceraldehyde (R10616, EC 4.1.2.55). Catalysed by 2-dehydro-3-deoxy-phosphogluconate/2-dehydro-3-deoxy-6-phosphogalactonate aldolase: HS1genome_1556.
5. D-Glyceraldehyde => D-Glycerate. D-Glyceraldehyde + H2O + Acceptor <=> D-Glycerate + Reduced acceptor (R10324, EC 1.2.99.8). Catalysed by glyceraldehyde dehydrogenase large subunit: HS1genome_1244; glyceraldehyde dehydrogenase medium subunit: HS1genome_1246. Alternatively: D-Glyceraldehyde + H2O + Oxidized ferredoxin <=> D-Glycerate + H+ + Reduced ferredoxin (R08571, EC 1.2.7.5). Catalysed by aldehyde:ferredoxin oxidoreductase: HS1genome_0628.

Glycine cleavage system (module M00621, complete in this genome)
1. Glycine + Lipoylprotein <=> [Protein]-S8-aminomethyldihydrolipoyllysine + CO2 (R03425, EC 1.4.4.2). Catalysed by glycine cleavage system P protein (glycine dehydrogenase) subunit 1: HS1genome_1111; glycine cleavage system P protein (glycine dehydrogenase) subunit 2: HS1genome_1112.
2. [Protein]-S8-aminomethyldihydrolipoyllysine + Tetrahydrofolate <=> Dihydrolipoylprotein + 5,10-Methylenetetrahydrofolate + Ammonia (R04125, EC 2.1.2.10). Catalysed by glycine cleavage system T protein (aminomethyltransferase): HS1genome_1110.
3. Dihydrolipoylprotein => Lipoylprotein. Dihydrolipoylprotein + NAD+ <=> Lipoylprotein + NADH + H+ (R03815, EC 1.8.1.4). Catalysed by dihydrolipoyl dehydrogenase: HS1genome_0094, HS1genome_0101, HS1genome_0621.
4. From the substrate of step 2: Glycine + Tetrahydrofolate => Ammonia + 5,10-Methylenetetrahydrofolate. Glycine + Tetrahydrofolate + NAD+ <=> 5,10-Methylenetetrahydrofolate + Ammonia + CO2 + NADH + H+ (R01221, EC 1.4.1.27). Catalysed by glycine cleavage system P protein (glycine dehydrogenase) subunit 1: HS1genome_1111; glycine cleavage system P protein (glycine dehydrogenase) subunit 2: HS1genome_1112; dihydrolipoyl dehydrogenase: HS1genome_0094, HS1genome_0101, HS1genome_0621; glycine cleavage system T protein (aminomethyltransferase): HS1genome_1110; glycine cleavage system H protein: HS1genome_0382, HS1genome_1109.

Pentose phosphate pathway, archaea, fructose-6P => ribose-5P (module M00580, complete in this genome)
1. D-Fructose 6-phosphate <=> D-arabino-Hex-3-ulose 6-phosphate. D-arabino-Hex-3-ulose 6-phosphate <=> D-Fructose 6-phosphate (R05339, EC 5.3.1.27). Catalysed by 6-phospho-3-hexuloisomerase: HS1genome_1278.
2. D-arabino-Hex-3-ulose 6-phosphate <=> D-Ribulose 5-phosphate. D-Ribulose 5-phosphate + Formaldehyde <=> D-arabino-Hex-3-ulose 6-phosphate (R05338, EC 4.1.2.43). Catalysed by 3-hexulose-6-phosphate synthase: HS1genome_0892.
3. D-Ribulose 5-phosphate <=> D-Ribose 5-phosphate. D-Ribose 5-phosphate <=> D-Ribulose 5-phosphate (R01056, EC 5.3.1.6). Catalysed by ribose 5-phosphate isomerase A: HS1genome_0150.

Dicarboxylate-hydroxybutyrate cycle (module M00374, partly present)
1. Acetyl-CoA <=> Pyruvate. 2 Reduced ferredoxin + Acetyl-CoA + CO2 + 2 H+ <=> 2 Oxidized ferredoxin + Pyruvate + CoA (R01196, EC 1.2.7.1, 1.2.7.11). Catalysed by pyruvate ferredoxin oxidoreductase alpha subunit: HS1genome_2133; pyruvate ferredoxin oxidoreductase beta subunit: HS1genome_2132; pyruvate ferredoxin oxidoreductase delta subunit: HS1genome_2134; pyruvate ferredoxin oxidoreductase gamma subunit: HS1genome_2135; 2-oxoglutarate/2-oxoacid ferredoxin oxidoreductase subunit alpha: HS1genome_1358; 2-oxoglutarate/2-oxoacid ferredoxin oxidoreductase subunit beta: HS1genome_1359.
2. Pyruvate => Phosphoenolpyruvate. ATP + Pyruvate + H2O <=> AMP + Phosphoenolpyruvate + Orthophosphate (R00199, EC 2.7.9.2). Catalysed by pyruvate, water dikinase: HS1genome_1056.
3. Phosphoenolpyruvate => Oxaloacetate. Orthophosphate + Oxaloacetate <=> H2O + Phosphoenolpyruvate + CO2 (R00345, EC 4.1.1.31). Catalysed by phosphoenolpyruvate carboxylase: HS1genome_0740.
4. Oxaloacetate <=> (S)-Malate. Reaction R00342 (HS1genome_1354), as in step 10 of module M00009.
5. (S)-Malate <=> Fumarate. Reaction R01082 (HS1genome_1339), as in step 9 of module M00009.
6. Fumarate <=> Succinate. Reaction R02164 (HS1genome_1186, HS1genome_1185, HS1genome_1184, HS1genome_0164), as in step 8 of module M00009.
7. Succinate <=> Succinyl-CoA. Reaction R00405 (HS1genome_1361, HS1genome_1360), as in step 7 of module M00009.
8. Succinyl-CoA => Succinate semialdehyde. Reaction R09280. No gene is listed for this step.
9. Succinate semialdehyde <=> 4-Hydroxybutanoic acid. 4-Hydroxybutanoic acid + NADP+ <=> Succinate semialdehyde + H+ + NADPH (R09281, EC 1.1.1.-). Catalysed by succinate semialdehyde reductase (NADPH): HS1genome_0507.
10. 4-Hydroxybutanoic acid => 4-Hydroxybutyryl-CoA. Reaction R09279. No gene is listed for this step.
11. 4-Hydroxybutyryl-CoA <=> Crotonoyl-CoA. Reaction R10782. No gene is listed for this step.
12. Crotonoyl-CoA <=> (S)-3-Hydroxybutanoyl-CoA. (S)-3-Hydroxybutanoyl-CoA <=> Crotonoyl-CoA + H2O (R03026, EC 4.2.1.150, 4.2.1.17). Catalysed by short-chain-enoyl-CoA hydratase: HS1genome_0415, HS1genome_0428; enoyl-CoA hydratase / 3-hydroxyacyl-CoA dehydrogenase: HS1genome_0405, HS1genome_2265.
13. (S)-3-Hydroxybutanoyl-CoA <=> Acetoacetyl-CoA. (S)-3-Hydroxybutanoyl-CoA + NAD+ <=> Acetoacetyl-CoA + NADH + H+ (R01975, EC 1.1.1.35). Catalysed by enoyl-CoA hydratase / 3-hydroxyacyl-CoA dehydrogenase: HS1genome_0405, HS1genome_2265.
14. Acetoacetyl-CoA <=> Acetyl-CoA. 2 Acetyl-CoA <=> CoA + Acetoacetyl-CoA (R00238, EC 2.3.1.9). Catalysed by acetyl-CoA C-acetyltransferase: HS1genome_0461, HS1genome_0462, HS1genome_1141, HS1genome_1200, HS1genome_1294, HS1genome_2106.

Hydroxypropionate-hydroxybutylate cycle (module M00375, partly present)
1. Acetyl-CoA => Malonyl-CoA. Reaction R00742. No gene is listed for this step.
2. Malonyl-CoA => 3-Oxopropanoate. Reaction R00740. No gene is listed for this step.
3. 3-Oxopropanoate => 3-Hydroxypropanoate. Reaction R09289. No gene is listed for this step.
4. 3-Hydroxypropanoate => 3-Hydroxypropionyl-CoA. Reaction R09286. No gene is listed for this step.
5. 3-Hydroxypropionyl-CoA => Propenoyl-CoA. 3-Hydroxypropionyl-CoA <=> Propenoyl-CoA + H2O (R03045, EC 4.2.1.116). Catalysed by 3-hydroxypropionyl-coenzyme A dehydratase: HS1genome_0093.
6. Propenoyl-CoA => Propanoyl-CoA. Propanoyl-CoA + NADP+ <=> Propenoyl-CoA + NADPH + H+ (R00919, EC 1.3.1.84). Catalysed by acryloyl-coenzyme A reductase: HS1genome_1083.
7. Propanoyl-CoA => (S)-Methylmalonyl-CoA. Reaction R01859. No gene is listed for this step.
8. (S)-Methylmalonyl-CoA => (R)-Methylmalonyl-CoA. (R)-Methylmalonyl-CoA <=> (S)-Methylmalonyl-CoA (R02765, EC 5.1.99.1). Catalysed by methylmalonyl-CoA/ethylmalonyl-CoA epimerase: HS1genome_1223.
9. (R)-Methylmalonyl-CoA <=> Succinyl-CoA (R00833, EC 5.4.99.2). Catalysed by methylmalonyl-CoA mutase, N-terminal domain: HS1genome_1222; methylmalonyl-CoA mutase, C-terminal domain: HS1genome_0694.
10. Succinyl-CoA => Succinate semialdehyde. Reaction R09280. No gene is listed for this step.
11. Succinate semialdehyde <=> 4-Hydroxybutanoic acid. Reaction R09281 (HS1genome_0507), as in step 9 of module M00374.
12. 4-Hydroxybutanoic acid => 4-Hydroxybutyryl-CoA. Reaction R09279. No gene is listed for this step.
13. 4-Hydroxybutyryl-CoA <=> Crotonoyl-CoA. Reaction R10782. No gene is listed for this step.
14. Crotonoyl-CoA <=> (S)-3-Hydroxybutanoyl-CoA. Reaction R03026 (HS1genome_0415, HS1genome_0428, HS1genome_0405, HS1genome_2265), as in step 12 of module M00374.
15. (S)-3-Hydroxybutanoyl-CoA <=> Acetoacetyl-CoA. Reaction R01975 (HS1genome_0405, HS1genome_2265), as in step 13 of module M00374.
16. Acetoacetyl-CoA <=> Acetyl-CoA. Reaction R00238 (HS1genome_0461, HS1genome_0462, HS1genome_1141, HS1genome_1200, HS1genome_1294, HS1genome_2106), as in step 14 of module M00374.

Formaldehyde assimilation, serine pathway (module M00346, partly present)
1. Glycine => L-Serine. 5,10-Methylenetetrahydrofolate + Glycine + H2O <=> Tetrahydrofolate + L-Serine (R00945, EC 2.1.2.1). Catalysed by glycine hydroxymethyltransferase: HS1genome_1144.
2. L-Serine => Hydroxypyruvate. Reaction R00588. No gene is listed for this step.
3. Hydroxypyruvate => D-Glycerate. Reaction R01388. No gene is listed for this step.
4. D-Glycerate => 2-Phospho-D-glycerate. D-Glycerate + ATP <=> 2-Phospho-D-glycerate + ADP (R08572, EC 2.7.1.165). Catalysed by glycerate 2-kinase: HS1genome_0230.
5. 2-Phospho-D-glycerate <=> Phosphoenolpyruvate. Reaction R00658 (HS1genome_1116), as in step 5 of module M00002.
6. Phosphoenolpyruvate => Oxaloacetate. Reaction R00345 (HS1genome_0740), as in step 3 of module M00374.
7. Oxaloacetate <=> (S)-Malate. Reaction R00342 (HS1genome_1354), as in step 10 of module M00009.
8. (S)-Malate => L-Malyl-CoA. Reaction R01256. No gene is listed for this step.
9. L-Malyl-CoA <=> Glyoxylate. Reaction R00473. No gene is listed for this step.
10. Glyoxylate => Glycine. Reaction R00588. No gene is listed for this step.

Methylcitrate cycle (module M00982, partly present)
1. Oxaloacetate + Propanoyl-CoA <=> 2-Methylcitrate. Reaction R00931. No gene is listed for this step.
2. 2-Methylcitrate => 2-Methyl-trans-aconitate. Reaction R11263. No gene is listed for this step.
3. 2-Methyl-trans-aconitate => (Z)-But-2-ene-1,2,3-tricarboxylate. Reaction R11264. No gene is listed for this step.
Alternative to steps 2-3: 2-Methylcitrate => (Z)-But-2-ene-1,2,3-tricarboxylate. 2-Methylcitrate <=> (Z)-But-2-ene-1,2,3-tricarboxylate + H2O (R04424, EC 4.2.1.79). Catalysed by 2-methylcitrate dehydratase: HS1genome_1355.
4. (Z)-But-2-ene-1,2,3-tricarboxylate <=> (2S,3R)-3-Hydroxybutane-1,2,3-tricarboxylate. (2S,3R)-3-Hydroxybutane-1,2,3-tricarboxylate <=> (Z)-But-2-ene-1,2,3-tricarboxylate + H2O (R04425, EC 4.2.1.99). Catalysed by aconitate hydratase A / 2-methylisocitrate dehydratase: HS1genome_0394.
5. (2S,3R)-3-Hydroxybutane-1,2,3-tricarboxylate <=> Succinate. (2S,3R)-3-Hydroxybutane-1,2,3-tricarboxylate <=> Pyruvate + Succinate (R00409, EC 4.1.3.30). Catalysed by methylisocitrate lyase: HS1genome_1356.
6. Succinate <=> Fumarate. Reaction R02164 (HS1genome_1186, HS1genome_1185, HS1genome_1184, HS1genome_0164), as in step 8 of module M00009.
7. Fumarate <=> (S)-Malate. Reaction R01082 (HS1genome_1339), as in step 9 of module M00009.
8. (S)-Malate <=> Oxaloacetate. Reaction R00342 (HS1genome_1354), as in step 10 of module M00009.

Pentose phosphate pathway, non-oxidative phase, fructose-6P => ribose-5P (module M00007, partly present)
1. D-Fructose 6-phosphate + D-Glyceraldehyde 3-phosphate <=> D-Erythrose 4-phosphate + D-Xylulose 5-phosphate (R01067, EC 2.2.1.1). Catalysed by transketolase: HS1genome_0244, HS1genome_0245.
2. D-Erythrose 4-phosphate + D-Fructose 6-phosphate <=> Sedoheptulose 7-phosphate + D-Glyceraldehyde 3-phosphate. Reaction R08575. No gene is listed for this step.
3. Sedoheptulose 7-phosphate + D-Glyceraldehyde 3-phosphate <=> D-Ribose 5-phosphate + D-Xylulose 5-phosphate (R01641, EC 2.2.1.1). Catalysed by transketolase: HS1genome_0244, HS1genome_0245.
4. D-Xylulose 5-phosphate <=> D-Ribulose 5-phosphate. Reaction R01529. No gene is listed for this step.
5. D-Ribulose 5-phosphate <=> D-Ribose 5-phosphate. Reaction R01056 (HS1genome_0150), as in step 3 of module M00580.

Further reactions
(R)-3-Hydroxybutanoyl-CoA <=> Crotonoyl-CoA. (R)-3-Hydroxybutanoyl-CoA <=> Crotonoyl-CoA + H2O (R03027, EC 4.2.1.55). Catalysed by 3-hydroxybutyryl-CoA dehydratase: HS1genome_1154.
(2S)-Ethylmalonyl-CoA <=> (2R)-Ethylmalonyl-CoA (R09979, EC 5.1.99.1). Catalysed by methylmalonyl-CoA/ethylmalonyl-CoA epimerase: HS1genome_1223.
D-Glyceraldehyde 3-phosphate + Glycerone phosphate <=> D-Fructose 1,6-bisphosphate. D-Fructose 1,6-bisphosphate <=> Glycerone phosphate + D-Glyceraldehyde 3-phosphate (R01068, EC 4.1.2.13). Catalysed by fructose 1,6-bisphosphate aldolase/phosphatase: HS1genome_0006; fructose-bisphosphate aldolase, class I: HS1genome_1336; fructose-bisphosphate aldolase / 2-amino-3,7-dideoxy-D-threo-hept-6-ulosonate synthase: HS1genome_2052.
D-Fructose 1,6-bisphosphate => D-Fructose 6-phosphate. D-Fructose 1,6-bisphosphate + H2O <=> D-Fructose 6-phosphate + Orthophosphate (R00762, EC 3.1.3.11). Catalysed by fructose 1,6-bisphosphate aldolase/phosphatase: HS1genome_0006.
D-Erythrose 4-phosphate + Glycerone phosphate => Sedoheptulose 1,7-bisphosphate. Sedoheptulose 1,7-bisphosphate <=> Glycerone phosphate + D-Erythrose 4-phosphate (R01829, EC 4.1.2.13). Catalysed by fructose-bisphosphate aldolase, class I: HS1genome_1336.
(S)-Malate <=> Pyruvate. (S)-Malate + NAD+ <=> Pyruvate + CO2 + NADH + H+ (R00214, EC 1.1.1.38). Catalysed by malate dehydrogenase (oxaloacetate-decarboxylating): HS1genome_1251.
Coenzyme M 7-mercaptoheptanoylthreonine-phosphate heterodisulfide => Coenzyme B + Coenzyme M. Coenzyme B + Coenzyme M + 2 Oxidized ferredoxin <=> Coenzyme M 7-mercaptoheptanoylthreonine-phosphate heterodisulfide + 2 Reduced ferredoxin + 2 H+ (R11931, EC 1.8.7.3). Catalysed by heterodisulfide reductase subunit A2: HS1genome_0378; heterodisulfide reductase subunit B2: HS1genome_0377, HS1genome_0381; heterodisulfide reductase subunit C2: HS1genome_0376, HS1genome_0380.
Coenzyme M 7-mercaptoheptanoylthreonine-phosphate heterodisulfide => Coenzyme B + Coenzyme M. Coenzyme B + Coenzyme M + 2 Coenzyme F420 + 2 Reduced ferredoxin + 2 H+ <=> Coenzyme M 7-mercaptoheptanoylthreonine-phosphate heterodisulfide + 2 Reduced coenzyme F420 + 2 Oxidized ferredoxin (R11928, EC 1.8.98.4). Catalysed by heterodisulfide reductase subunit A2: HS1genome_0378; heterodisulfide reductase subunit B2: HS1genome_0377, HS1genome_0381; heterodisulfide reductase subunit C2: HS1genome_0376, HS1genome_0380.
Coenzyme M 7-mercaptoheptanoylthreonine-phosphate heterodisulfide => Coenzyme B + Coenzyme M. Coenzyme B + Coenzyme M + 2 Reduced ferredoxin + 2 H+ <=> Coenzyme M 7-mercaptoheptanoylthreonine-phosphate heterodisulfide + 2 Oxidized ferredoxin + 2 Hydrogen (R11943, EC 1.8.98.5). Catalysed by heterodisulfide reductase subunit A2: HS1genome_0378; heterodisulfide reductase subunit B2: HS1genome_0377, HS1genome_0381; heterodisulfide reductase subunit C2: HS1genome_0376, HS1genome_0380.
Coenzyme M 7-mercaptoheptanoylthreonine-phosphate heterodisulfide => Coenzyme B + Coenzyme M. Coenzyme B + Coenzyme M + 2 Reduced ferredoxin + 2 CO2 + 2 H+ <=> Coenzyme M 7-mercaptoheptanoylthreonine-phosphate heterodisulfide + 2 Oxidized ferredoxin + 2 Formate (R11944, EC 1.8.98.6). Catalysed by heterodisulfide reductase subunit A2: HS1genome_0378; heterodisulfide reductase subunit B2: HS1genome_0377, HS1genome_0381; heterodisulfide reductase subunit C2: HS1genome_0376, HS1genome_0380.
Acetate => Acetyl-CoA. ATP + Acetate + CoA <=> AMP + Diphosphate + Acetyl-CoA (R00235, EC 6.2.1.1). Catalysed by acetyl-CoA synthetase: HS1genome_0552, HS1genome_1352, HS1genome_2214.
3-Phospho-D-glycerate => 3-Phosphonooxypyruvate. 3-Phospho-D-glycerate + NAD+ <=> 3-Phosphonooxypyruvate + NADH + H+ (R01513, EC 1.1.1.95). Catalysed by D-3-phosphoglycerate dehydrogenase / 2-oxoglutarate reductase: HS1genome_1124.
D-Ribose 5-phosphate <=> 5-Phospho-alpha-D-ribose 1-diphosphate. ATP + D-Ribose 5-phosphate <=> AMP + 5-Phospho-alpha-D-ribose 1-diphosphate (R01049, EC 2.7.6.1). Catalysed by ribose-phosphate pyrophosphokinase: HS1genome_0985.
2-Oxoglutarate <=> L-Glutamate. L-Glutamate + NADP+ + H2O <=> 2-Oxoglutarate + Ammonia + NADPH + H+ (R00248, EC 1.4.1.3). Catalysed by glutamate dehydrogenase (NAD(P)+): HS1genome_1928, HS1genome_2163.
Pyruvate => Acetyl-CoA. Pyruvate + CoA + NAD+ <=> Acetyl-CoA + CO2 + NADH + H+ (R00209, EC 1.2.1.104). Catalysed by dihydrolipoyl dehydrogenase: HS1genome_0094, HS1genome_0101, HS1genome_0621.
(S)-3-Hydroxybutanoyl-CoA <=> Acetoacetyl-CoA. (S)-3-Hydroxybutanoyl-CoA + NADP+ <=> Acetoacetyl-CoA + NADPH + H+ (R01976, EC 1.1.1.157). Catalysed by 3-hydroxybutyryl-CoA dehydrogenase: HS1genome_1155.
2-Oxoglutarate => Succinyl-CoA. 2-Oxoglutarate + CoA + NAD+ <=> Succinyl-CoA + CO2 + NADH + H+ (R08549, EC 1.2.1.105). Catalysed by dihydrolipoyl dehydrogenase: HS1genome_0094, HS1genome_0101, HS1genome_0621.
L-Serine => Ammonia + Pyruvate. L-Serine <=> Pyruvate + Ammonia (R00220, EC 4.3.1.19). Catalysed by threonine dehydratase: HS1genome_0071.
Ammonia => Carbamoyl phosphate. ATP + Ammonia + HCO3- <=> ADP + Carbamoyl phosphate + H2O (R00150, EC 2.7.2.2). Catalysed by carbamate kinase: HS1genome_2128.
Formate => CO2. Formate + NAD+ <=> H+ + CO2 + NADH (R00519, EC 1.17.1.9). Catalysed by formate dehydrogenase major subunit: HS1genome_2216.
D-Glucose + NADP+ <=> D-Glucono-1,5-lactone + NADPH + H+ (R07147, EC 1.1.1.359). Catalysed by aldose 1-dehydrogenase [NAD(P)+]: HS1genome_0652, HS1genome_1599.

Modules complete in this genome
Non-phosphorylative Entner-Doudoroff pathway, gluconate/galactonate => glycerate (M00309)
Citrate cycle, first carbon oxidation, oxaloacetate => 2-oxoglutarate (M00010)
Citrate cycle, second carbon oxidation, 2-oxoglutarate => oxaloacetate (M00011)
Glycolysis, core module involving three-carbon compounds (M00002)
PRPP biosynthesis, ribose-5P => PRPP (M00005)
Citrate cycle (TCA cycle, Krebs cycle) (M00009)
Glycine cleavage system (M00621)
Semi-phosphorylative Entner-Doudoroff pathway, gluconate/galactonate => glycerate-3P (M00633)
Pentose phosphate pathway, archaea, fructose-6P => ribose-5P (M00580)
CAM (Crassulacean acid metabolism), dark (M00168)
Pyruvate oxidation, pyruvate => acetyl-CoA (M00307)
